Path2Models BMID000000140825: One carbon pool by folate
Organism: Selenomonas sputigena (strain ATCC 35185 / DSM 20758 / VPI D19B-28)
23 reactions and 26 genes.
The model assigns no subsystems; reactions are grouped by the KEGG pathway of their KEGG reaction, so a group may be only a fragment of its pathway. Arrows are two-way because the pipeline did not curate directions.

reaction | equation | compartment | EC | gene rule | PMID
MNXR16754_i: 5,10-methylenetetrahydrofolate,NADPH:dUMP C-methyltransferase | H(+) + (6R)-5,10-methylenetetrahydrofolate + dUMP + NADPH <=> dTMP + NADP(+) + (6S)-5,6,7,8-tetrahydrofolate | intracellular | 2.1.1.148 | Selsp_0785 or MetaCyc_GCBU_799_MONOMER | -
MNXR5095_i: 5,10-Methylenetetrahydrofolate:dUMP C-methyltransferase | (6R)-5,10-methylenetetrahydrofolate + dUMP <=> dTMP + dihydrofolate(2-) | intracellular | 2.1.1.45 | - | -
MNXR1561_i: 5,6,7,8-tetrahydrofolate:NADP+ oxidoreductase | H(+) + dihydrofolate(2-) + NADPH <=> NADP(+) + (6S)-5,6,7,8-tetrahydrofolate | intracellular | 1.5.1.3 | - | -
MNXR3645_i: 5-methyltetrahydrofolate:NADP+ oxidoreductase | H(+) + (6R)-5,10-methylenetetrahydrofolate + NADPH <=> 5-methyltetrahydrofolate(2-) + NADP(+) | intracellular | 1.5.1.20, 1.7.99.5 | Selsp_0839 | -
MNXR3495_i: 5-Methyltetrahydrofolate:L-homocysteine S-methyltransferase | L-methionine zwitterion + (6S)-5,6,7,8-tetrahydrofolate <=> homocysteine zwitterion + 5-methyltetrahydrofolate(2-) | intracellular | 2.1.1.13, 2.1.1.14 | Selsp_2287 or Selsp_2270 or MetaCyc_GCBU_2338_MONOMER or MetaCyc_GCBU_2355_MONOMER | -
MNXR3644_i: 5-methyltetrahydrofolate:NAD+ oxidoreductase | H(+) + NADH(2-) + (6R)-5,10-methylenetetrahydrofolate <=> 5-methyltetrahydrofolate(2-) + NAD(+) | intracellular | 1.5.1.20 | Selsp_0839 or MetaCyc_GCBU_862_MONOMER | -
MNXR8683_i: 5-methyltetrahydrofolate:ferredoxin oxidoreductase | 2 H(+) + 2 reduced ferredoxin + (6R)-5,10-methylenetetrahydrofolate <=> 2 oxidized ferredoxin + 5-methyltetrahydrofolate(2-) | intracellular | 1.5.7.1 | Selsp_0839 or MetaCyc_GCBU_862_MONOMER | -
MNXR15078_i: Trimethylsulfonium:tetrahydrofolate N-methyltransferase | H(+) + 5-methyltetrahydrofolate(2-) + dimethyl sulfide <=> trimethylsulfonium + (6S)-5,6,7,8-tetrahydrofolate | intracellular | 2.1.1.19 | - | -
MNXR2551_i: 10-Formyltetrahydrofolate:5'-phosphoribosylglycinamide formyltransferase | H(+) + N(2)-formyl-N(1)-(5-phospho-D-ribosyl)glycinamide(2-) + (6S)-5,6,7,8-tetrahydrofolate <=> 10-formyltetrahydrofolate(2-) + N(1)-(5-phospho-D-ribosyl)glycinamide(1-) | intracellular | 2.1.2.2 | Selsp_1017 or Selsp_0836 or Selsp_1018 or Selsp_2289 or MetaCyc_GCBU_1046_MONOMER | -
MNXR588_i: 10-Formyltetrahydrofolate:5'-phosphoribosyl-5-amino-4-imidazolecarboxamide formyltransferase | 10-formyltetrahydrofolate(2-) + 5-amino-1-(5-phospho-D-ribosyl)imidazole-4-carboxamide(2-) <=> 5-formamido-1-(5-phospho-D-ribosyl)imidazole-4-carboxamide(2-) + (6S)-5,6,7,8-tetrahydrofolate | intracellular | 2.1.2.3 | Selsp_1018 or Selsp_2289 or Selsp_0836 or Selsp_1017 or MetaCyc_GCBU_1047_MONOMER or MetaCyc_GCBU_2357_MONOMER | -
MNXR2619_i: 5,10-Methylenetetrahydrofolate:glycine hydroxymethyltransferase | (6R)-5,10-methylenetetrahydrofolate + H2O + glycine <=> L-serine + (6S)-5,6,7,8-tetrahydrofolate | intracellular | 2.1.2.1 | Selsp_0027 or MetaCyc_GCBU_380_MONOMER or MetaCyc_GCBU_29_MONOMER or MetaCyc_GCBU_1971_MONOMER | -
MNXR15637_i: R04326 | H2O + N(1)-(5-phospho-D-ribosyl)glycinamide(1-) + (6R)-5,10-methenyltetrahydrofolate <=> 2 H(+) + N(2)-formyl-N(1)-(5-phospho-D-ribosyl)glycinamide(2-) + (6S)-5,6,7,8-tetrahydrofolate | intracellular | 2.1.2.2 | Selsp_1017 | -
MNXR55425_i: 10-Formyltetrahydrofolate:L-methionyl-tRNA N-formyltransferase | (6S)-5,6,7,8-tetrahydrofolate + N-formylmethionyl-tRNA(fMet) <=> 10-formyltetrahydrofolate(2-) + Met-tRNA(Met) | intracellular | 2.1.2.9 | Selsp_0060 or Selsp_1105 | -
MNXR3641_i: 5,10-Methenyltetrahydrofolate 5-hydrolase (decyclizing) | H2O + (6R)-5,10-methenyltetrahydrofolate <=> H(+) + 10-formyltetrahydrofolate(2-) | intracellular | 3.5.4.9, 6.3.4.3 | Selsp_0835 or MetaCyc_GCBU_858_MONOMER | -
MNXR2319_i: Formate:tetrahydrofolate ligase (ADP-forming) | ATP + formate + (6S)-5,6,7,8-tetrahydrofolate <=> 10-formyltetrahydrofolate(2-) + ADP + phosphate | intracellular | 3.5.4.9, 6.3.4.3 | Selsp_0836 or Selsp_1017 or Selsp_1018 or Selsp_2289 or MetaCyc_GCBU_859_MONOMER | -
MNXR2317_i: 10-Formyltetrahydrofolate amidohydrolase | H2O + 10-formyltetrahydrofolate(2-) <=> H(+) + formate + (6S)-5,6,7,8-tetrahydrofolate | intracellular | 3.5.1.10 | MetaCyc_GCBU_1046_MONOMER | -
MNXR14750_i: 5,10-Methylenetetrahydrofolate:D-alanine 2-hydroxymethyltransferase | D-alanine zwitterion + (6R)-5,10-methylenetetrahydrofolate + H2O <=> 2-methylserine zwitterion + (6S)-5,6,7,8-tetrahydrofolate | intracellular | 2.1.2.7 | Selsp_0027 | -
MNXR55550_i: S-aminomethyldihydrolipoylprotein:(6S)-tetrahydrofolate aminomethyltransferase (ammonia-forming) | NH4(+) + dihydrolipoylprotein + (6R)-5,10-methylenetetrahydrofolate <=> (6S)-5,6,7,8-tetrahydrofolate + S(8)-aminomethyldihydrolipoylprotein | intracellular | 2.1.2.10 | Selsp_0027 | -
MNXR6198_i: 5-Formiminotetrahydrofolate:glycine N-formiminotransferase | glycine + 5-formimidoyltetrahydrofolate(2-) <=> N-formimidoylglycine zwitterion + (6S)-5,6,7,8-tetrahydrofolate | intracellular | 2.1.2.4 | MetaCyc_GCBU_2003_MONOMER | -
MNXR3643_i: 5,10-methylenetetrahydrofolate:NAD+ oxidoreductase | (6R)-5,10-methylenetetrahydrofolate + NAD(+) <=> NADH(2-) + (6R)-5,10-methenyltetrahydrofolate | intracellular | 1.5.1.15, 1.5.1.5 | Selsp_0835 or MetaCyc_GCBU_858_MONOMER | -
MNXR3642_i: 5,10-methylenetetrahydrofolate:NADP+ oxidoreductase | (6R)-5,10-methylenetetrahydrofolate + NADP(+) <=> (6R)-5,10-methenyltetrahydrofolate + NADPH | intracellular | 1.5.1.5 | Selsp_0835 or MetaCyc_GCBU_858_MONOMER | -
MNXR55443_i: 5-Formyltetrahydrofolate cyclo-ligase (ADP-forming) | H(+) + ATP + 5-Formyltetrahydrofolate <=> H(+) + (6R)-5,10-methenyltetrahydrofolate + ADP + phosphate | intracellular | 6.3.3.2 | Selsp_0756 | -
MNXR2315_i: 5-Formiminotetrahydrofolate ammonia-lyase (cyclizing) | 2 H(+) + 5-formimidoyltetrahydrofolate(2-) <=> NH4(+) + (6R)-5,10-methenyltetrahydrofolate | intracellular | 4.3.1.4 | - | -